One subsystem of wProt1 (hongzhonglu/digital_cell_course), a genome-scale metabolic model of Saccharomyces cerevisiae S288C: 3162 reactions and 378 genes (part 2 of 18).
The model file names no subsystems; reactions are grouped by the subsystem or pathway that their identifiers have in BiGG, VMH, KEGG or MetaCyc, so a group may be only a fragment of its pathway.

257. cardiolipin (1-16:1, 2-18:1, 3-18:1, 4-16:1) [mitochondrial membrane] SLIME rxn
   cardiolipin (1-16:1, 2-18:1, 3-18:1, 4-16:1) [mitochondrial membrane] → 1.40191 cardiolipin backbone [mitochondrial membrane] + 0.508826 C16:1 chain [cytoplasm] + 0.564934 C18:1 chain [cytoplasm]

258. cardiolipin (1-16:1, 2-18:1, 3-16:0, 4-18:1) [mitochondrial membrane] SLIME rxn
   cardiolipin (1-16:1, 2-18:1, 3-16:0, 4-18:1) [mitochondrial membrane] → 1.40594 cardiolipin backbone [mitochondrial membrane] + 0.256429 C16:0 chain [cytoplasm] + 0.254413 C16:1 chain [cytoplasm] + 0.564934 C18:1 chain [cytoplasm]

259. cardiolipin (1-16:1, 2-18:1, 3-16:1, 4-18:1) [mitochondrial membrane] SLIME rxn
   cardiolipin (1-16:1, 2-18:1, 3-16:1, 4-18:1) [mitochondrial membrane] → 1.40191 cardiolipin backbone [mitochondrial membrane] + 0.508826 C16:1 chain [cytoplasm] + 0.564934 C18:1 chain [cytoplasm]

260. cardiolipin (1-18:1, 2-18:1, 3-16:0, 4-16:1) [mitochondrial membrane] SLIME rxn
   cardiolipin (1-18:1, 2-18:1, 3-16:0, 4-16:1) [mitochondrial membrane] → 1.40594 cardiolipin backbone [mitochondrial membrane] + 0.256429 C16:0 chain [cytoplasm] + 0.254413 C16:1 chain [cytoplasm] + 0.564934 C18:1 chain [cytoplasm]

261. cardiolipin (1-18:1, 2-18:1, 3-16:1, 4-16:1) [mitochondrial membrane] SLIME rxn
   cardiolipin (1-18:1, 2-18:1, 3-16:1, 4-16:1) [mitochondrial membrane] → 1.40191 cardiolipin backbone [mitochondrial membrane] + 0.508826 C16:1 chain [cytoplasm] + 0.564934 C18:1 chain [cytoplasm]

262. cardiolipin (1-18:1, 2-18:1, 3-18:0, 4-16:1) [mitochondrial membrane] SLIME rxn
   cardiolipin (1-18:1, 2-18:1, 3-18:0, 4-16:1) [mitochondrial membrane] → 1.434 cardiolipin backbone [mitochondrial membrane] + 0.254413 C16:1 chain [cytoplasm] + 0.284483 C18:0 chain [cytoplasm] + 0.564934 C18:1 chain [cytoplasm]

263. cardiolipin (1-18:1, 2-18:1, 3-18:1, 4-16:1) [mitochondrial membrane] SLIME rxn
   cardiolipin (1-18:1, 2-18:1, 3-18:1, 4-16:1) [mitochondrial membrane] → 1.42997 cardiolipin backbone [mitochondrial membrane] + 0.254413 C16:1 chain [cytoplasm] + 0.8474 C18:1 chain [cytoplasm]

264. cardiolipin (1-18:1, 2-18:1, 3-16:0, 4-18:1) [mitochondrial membrane] SLIME rxn
   cardiolipin (1-18:1, 2-18:1, 3-16:0, 4-18:1) [mitochondrial membrane] → 1.434 cardiolipin backbone [mitochondrial membrane] + 0.256429 C16:0 chain [cytoplasm] + 0.8474 C18:1 chain [cytoplasm]

265. cardiolipin (1-18:1, 2-18:1, 3-16:1, 4-18:1) [mitochondrial membrane] SLIME rxn
   cardiolipin (1-18:1, 2-18:1, 3-16:1, 4-18:1) [mitochondrial membrane] → 1.42997 cardiolipin backbone [mitochondrial membrane] + 0.254413 C16:1 chain [cytoplasm] + 0.8474 C18:1 chain [cytoplasm]

266. cardiolipin (1-16:0, 2-16:1, 3-18:1, 4-18:1) [mitochondrial membrane] SLIME rxn
   cardiolipin (1-16:0, 2-16:1, 3-18:1, 4-18:1) [mitochondrial membrane] → 1.40393 cardiolipin backbone [mitochondrial membrane] + 0.256429 C16:0 chain [cytoplasm] + 0.254413 C16:1 chain [cytoplasm] + 0.564934 C18:1 chain [cytoplasm]

267. cardiolipin (1-16:1, 2-16:1, 3-18:1, 4-18:1) [mitochondrial membrane] SLIME rxn
   cardiolipin (1-16:1, 2-16:1, 3-18:1, 4-18:1) [mitochondrial membrane] → 1.40191 cardiolipin backbone [mitochondrial membrane] + 0.508826 C16:1 chain [cytoplasm] + 0.564934 C18:1 chain [cytoplasm]

268. cardiolipin (1-18:0, 2-16:1, 3-18:1, 4-18:1) [mitochondrial membrane] SLIME rxn
   cardiolipin (1-18:0, 2-16:1, 3-18:1, 4-18:1) [mitochondrial membrane] → 1.43198 cardiolipin backbone [mitochondrial membrane] + 0.254413 C16:1 chain [cytoplasm] + 0.284483 C18:0 chain [cytoplasm] + 0.564934 C18:1 chain [cytoplasm]

269. cardiolipin (1-18:1, 2-16:1, 3-18:1, 4-18:1) [mitochondrial membrane] SLIME rxn
   cardiolipin (1-18:1, 2-16:1, 3-18:1, 4-18:1) [mitochondrial membrane] → 1.42997 cardiolipin backbone [mitochondrial membrane] + 0.254413 C16:1 chain [cytoplasm] + 0.8474 C18:1 chain [cytoplasm]

270. cardiolipin (1-16:0, 2-18:1, 3-18:1, 4-18:1) [mitochondrial membrane] SLIME rxn
   cardiolipin (1-16:0, 2-18:1, 3-18:1, 4-18:1) [mitochondrial membrane] → 1.43198 cardiolipin backbone [mitochondrial membrane] + 0.256429 C16:0 chain [cytoplasm] + 0.8474 C18:1 chain [cytoplasm]

271. cardiolipin (1-16:1, 2-18:1, 3-18:1, 4-18:1) [mitochondrial membrane] SLIME rxn
   cardiolipin (1-16:1, 2-18:1, 3-18:1, 4-18:1) [mitochondrial membrane] → 1.42997 cardiolipin backbone [mitochondrial membrane] + 0.254413 C16:1 chain [cytoplasm] + 0.8474 C18:1 chain [cytoplasm]

272. Methanol diffusion
   methanol [cytoplasm] → methanol [extracellular]

273. Pyrophosphate transport in via proton symport
   2 H+ [extracellular] + diphosphate [extracellular] → diphosphate [cytoplasm] + 2 H+ [cytoplasm]

274. AMP transport in/out via proton symport
   H+ [extracellular] + AMP [extracellular] → AMP [cytoplasm] + H+ [cytoplasm]

275. CMP transport in/out via proton symport
   H+ [extracellular] + CMP [extracellular] → CMP [cytoplasm] + H+ [cytoplasm]

276. ADP/ATP transporter (reversible)
   ADP [mitochondrion] + ATP [cytoplasm] → ADP [cytoplasm] + ATP [mitochondrion]
   Genes: PET9 [YBL030C] or AAC3 [YBR085W] or AAC1 [YMR056C]

277. ammonia transport (reversible)
   ammonium [cytoplasm] → ammonium [extracellular]
   Genes: ATO3 [YDR384C] or MEP1 [YGR121C] or MEP2 [YNL142W] or MEP3 [YPR138C]

278. phosphate transport (reversible)
   H+ [cytoplasm] + phosphate [cytoplasm] → H+ [extracellular] + phosphate [extracellular]
   Genes: PHO89 [YBR296C] or PHO87 [YCR037C] or PHO90 [YJL198W] or PHO84 [YML123C] or PHO91 [YNR013C]

279. sodium proton antiporter (reversible)
   H+ [cytoplasm] + sodium [extracellular] → H+ [extracellular] + sodium [cytoplasm]
   Genes: NHX1 [YDR456W] or NHA1 [YLR138W]

280. water diffusion (reversible)
   H2O [cytoplasm] → H2O [extracellular]
   Genes: AQY2 [YLL052C] or AQY1 [YPR192W]

281. ADP transport (reversible)
   ADP [nucleus] → ADP [cytoplasm]

282. ADP transport (reversible)
   ADP [endoplasmic reticulum] → ADP [cytoplasm]

283. AMP transport (reversible)
   AMP [cytoplasm] → AMP [nucleus]

284. ATP diffusion (reversible)
   ATP [nucleus] → ATP [cytoplasm]

285. ATP transport (reversible)
   ATP [endoplasmic reticulum] → ATP [cytoplasm]

286. CO2 transport (reversible)
   carbon dioxide [endoplasmic reticulum] → carbon dioxide [cytoplasm]

287. CO2 transport (reversible)
   carbon dioxide [cytoplasm] → carbon dioxide [nucleus]

288. CO2 transport (reversible)
   carbon dioxide [peroxisome] → carbon dioxide [cytoplasm]

289. CO2 transport (reversible)
   carbon dioxide [mitochondrion] → carbon dioxide [cytoplasm]

290. CO2 transport (reversible)
   carbon dioxide [extracellular] → carbon dioxide [cytoplasm]

291. coenzyme A transport (reversible)
   coenzyme A [endoplasmic reticulum] → coenzyme A [cytoplasm]

292. coenzyme A transport (reversible)
   coenzyme A [nucleus] → coenzyme A [cytoplasm]

293. coenzyme A transport (reversible)
   coenzyme A [cytoplasm] → coenzyme A [peroxisome]

294. diphosphate transport (reversible)
   diphosphate [peroxisome] → diphosphate [cytoplasm]

295. GDP transport (reversible)
   GDP [cytoplasm] → GDP [Golgi]

296. GDP transport (reversible)
   GDP [nucleus] → GDP [cytoplasm]

297. H+ diffusion (reversible)
   H+ [endoplasmic reticulum] → H+ [cytoplasm]

298. H+ diffusion (reversible)
   H+ [Golgi] → H+ [cytoplasm]

299. H+ diffusion (reversible)
   H+ [lipid particle] → H+ [cytoplasm]

300. H+ diffusion (reversible)
   H+ [nucleus] → H+ [cytoplasm]

301. H+ diffusion (reversible)
   H+ [peroxisome] → H+ [cytoplasm]

302. H+ diffusion (reversible)
   H+ [vacuole] → H+ [cytoplasm]

303. hydrogen peroxide transport (reversible)
   hydrogen peroxide [nucleus] → hydrogen peroxide [cytoplasm]

304. NADPH transport (reversible)
   NADPH [endoplasmic reticulum] → NADPH [cytoplasm]

305. NH3 transport (reversible)
   ammonium [mitochondrion] → ammonium [cytoplasm]

306. O2 transport (reversible)
   oxygen [endoplasmic reticulum] → oxygen [cytoplasm]

307. O2 transport (reversible)
   oxygen [mitochondrion] → oxygen [cytoplasm]

308. O2 transport (reversible)
   oxygen [cytoplasm] → oxygen [extracellular]

309. O2 transport (reversible)
   oxygen [peroxisome] → oxygen [cytoplasm]

310. phosphate transport (reversible)
   phosphate [vacuole] → phosphate [cytoplasm]

311. pyrophosphate transport (reversible)
   diphosphate [mitochondrion] → diphosphate [cytoplasm]

312. water diffusion (reversible)
   H2O [endoplasmic reticulum] → H2O [cytoplasm]

313. water diffusion (reversible)
   H2O [Golgi] → H2O [cytoplasm]

314. water diffusion (reversible)
   H2O [mitochondrion] → H2O [cytoplasm]

315. water diffusion (reversible)
   H2O [nucleus] → H2O [cytoplasm]

316. water diffusion (reversible)
   H2O [peroxisome] → H2O [cytoplasm]

317. water diffusion (reversible)
   H2O [vacuole] → H2O [cytoplasm]

318. coenzyme A: cytoplasm to LP (reversible)
   coenzyme A [lipid particle] → coenzyme A [cytoplasm]

319. H+ transport, cytoplasm-ER membrane (reversible)
   H+ [endoplasmic reticulum membrane] → H+ [cytoplasm]

320. H2O transport, cytoplasm-ER membrane (reversible)
   H2O [endoplasmic reticulum membrane] → H2O [cytoplasm]

321. CO2 transport, cytoplasm-ER membrane (reversible)
   carbon dioxide [endoplasmic reticulum membrane] → carbon dioxide [cytoplasm]

322. coenzyme A transport, cytoplasm-ER membrane (reversible)
   coenzyme A [endoplasmic reticulum membrane] → coenzyme A [cytoplasm]

323. NADPH transport, cytoplasm-ER membrane (reversible)
   NADPH [endoplasmic reticulum membrane] → NADPH [cytoplasm]

324. O2 transport, cytoplasm-ER membrane (reversible)
   oxygen [endoplasmic reticulum membrane] → oxygen [cytoplasm]

325. NADH transport, cytoplasm-ER membrane (reversible)
   NADH [endoplasmic reticulum membrane] → NADH [cytoplasm]

326. NAD transport, cytoplasm-ER membrane (reversible)
   NAD [endoplasmic reticulum membrane] → NAD [cytoplasm]

327. diphosphate transport, cytoplasm-ER membrane (reversible)
   diphosphate [endoplasmic reticulum membrane] → diphosphate [cytoplasm]

328. phosphate transport, cytoplasm-ER membrane (reversible)
   phosphate [endoplasmic reticulum membrane] → phosphate [cytoplasm]

329. CMP transport, cytoplasm-ER membrane (reversible)
   CMP [endoplasmic reticulum membrane] → CMP [cytoplasm]

330. ATP transport, cytoplasm-ER membrane (reversible)
   ATP [endoplasmic reticulum membrane] → ATP [cytoplasm]

331. AMP transport, cytoplasm-ER membrane (reversible)
   AMP [endoplasmic reticulum membrane] → AMP [cytoplasm]

332. NADPH transport, cytoplasm-lipid particle (reversible)
   NADPH [lipid particle] → NADPH [cytoplasm]

333. ATP transport, cytoplasm-lipid particle (reversible)
   ATP [lipid particle] → ATP [cytoplasm]

334. AMP transport, cytoplasm-lipid particle (reversible)
   AMP [lipid particle] → AMP [cytoplasm]

335. diphosphate transport, cytoplasm-lipid particle (reversible)
   diphosphate [lipid particle] → diphosphate [cytoplasm]

336. H2O transport, cytoplasm-lipid particle (reversible)
   H2O [lipid particle] → H2O [cytoplasm]

337. ATP transport, cytoplasm-cell envelope (reversible)
   ATP [cell envelope] → ATP [cytoplasm]

338. ADP transport, cytoplasm-cell envelope (reversible)
   ADP [cell envelope] → ADP [cytoplasm]

339. H+ transport, cytoplasm-cell envelope (reversible)
   H+ [cell envelope] → H+ [cytoplasm]

340. H2O transport, cytoplasm-cell envelope (reversible)
   H2O [cell envelope] → H2O [cytoplasm]

341. phosphate transport, cytoplasm-cell envelope (reversible)
   phosphate [cell envelope] → phosphate [cytoplasm]

342. H2O transport, cytoplasm-vacuolar membrane (reversible)
   H2O [vacuolar membrane] → H2O [cytoplasm]

343. phosphate transport, cytoplasm-vacuolar membrane (reversible)
   phosphate [vacuolar membrane] → phosphate [cytoplasm]

344. H+ transport, cytoplasm-vacuolar membrane (reversible)
   H+ [vacuolar membrane] → H+ [cytoplasm]

345. ATP transport, cytoplasm-vacuolar membrane (reversible)
   ATP [vacuolar membrane] → ATP [cytoplasm]

346. ADP transport, cytoplasm-vacuolar membrane (reversible)
   ADP [vacuolar membrane] → ADP [cytoplasm]

347. carbon dioxide transport, cytoplasm-vacuolar membrane (reversible)
   carbon dioxide [vacuolar membrane] → carbon dioxide [cytoplasm]

348. H2O transport, cytoplasm-Golgi membrane (reversible)
   H2O [Golgi membrane] → H2O [cytoplasm]

349. phosphate transport, cytoplasm-Golgi membrane (reversible)
   phosphate [Golgi membrane] → phosphate [cytoplasm]

350. H+ transport, cytoplasm-Golgi membrane (reversible)
   H+ [Golgi membrane] → H+ [cytoplasm]

351. carbon dioxide transport, cytoplasm-Golgi membrane (reversible)
   carbon dioxide [Golgi membrane] → carbon dioxide [cytoplasm]

352. ATP transport, cytoplasm-Golgi membrane (reversible)
   ATP [Golgi membrane] → ATP [cytoplasm]

353. ADP transport, cytoplasm-Golgi membrane (reversible)
   ADP [Golgi membrane] → ADP [cytoplasm]

354. H2O transport, cytoplasm-mitochondrial membrane (reversible)
   H2O [mitochondrial membrane] → H2O [cytoplasm]

355. carbon dioxide transport, cytoplasm-mitochondrial membrane (reversible)
   carbon dioxide [mitochondrial membrane] → carbon dioxide [cytoplasm]

356. coenzyme A transport, mitochondrial membrane-cytoplasm (reversible)
   coenzyme A [cytoplasm] → coenzyme A [mitochondrial membrane]

357. H+ transport, mitochondrion-mitochondrial membrane (reversible)
   H+ [mitochondrial membrane] → H+ [mitochondrion]

358. CMP transport, mitochondrion-mitochondrial membrane (reversible)
   CMP [mitochondrial membrane] → CMP [mitochondrion]

359. phosphate transport, mitochondrion-mitochondrial membrane (reversible)
   phosphate [mitochondrial membrane] → phosphate [mitochondrion]

360. diphosphate transport, mitochondrion-mitochondrial membrane (reversible)
   diphosphate [mitochondrial membrane] → diphosphate [mitochondrion]

361. Pyrophosphate transport in via proton symport (reversible)
   diphosphate [cytoplasm] + 2 H+ [cytoplasm] → 2 H+ [extracellular] + diphosphate [extracellular]

362. AMP transport in/out via proton symport (reversible)
   AMP [cytoplasm] + H+ [cytoplasm] → H+ [extracellular] + AMP [extracellular]

363. CMP transport in/out via proton symport (reversible)
   CMP [cytoplasm] + H+ [cytoplasm] → H+ [extracellular] + CMP [extracellular]

364. (R)-lactate:ferricytochrome-c 2-oxidoreductase (No1)
   pmet_r_0001 [cytoplasm] + 1.85185e-07 prot_P32891 [cytoplasm] + 1.85185e-07 prot_P00045 [cytoplasm] → 2 ferrocytochrome c [mitochondrion] + pyruvate [cytoplasm]
   Genes: DLD1 [YDL174C] and CYC7 [YEL039C]

365. thiosulfate:ferricytochrome-c oxidoreductase (reversible), EC 1.8.2.2
   2 ferrocytochrome c [mitochondrion] + 2 thiosulfate [cytoplasm] → 2 ferricytochrome c [mitochondrion] + tetrathionate [cytoplasm]

366. thiosulfate:ferricytochrome-c oxidoreductase, EC 1.8.2.2
   2 ferricytochrome c [mitochondrion] + tetrathionate [cytoplasm] → 2 ferrocytochrome c [mitochondrion] + 2 thiosulfate [cytoplasm]

367. thiosulfate transport (reversible)
   thiosulfate [cytoplasm] → thiosulfate [extracellular]

368. thiosulfate transport
   thiosulfate [extracellular] → thiosulfate [cytoplasm]

369. etrathionate transport via diffusion (reversible)
   tetrathionate [cytoplasm] → tetrathionate [extracellular]

370. etrathionate transport via diffusion
   tetrathionate [extracellular] → tetrathionate [cytoplasm]

371. pyruvate transport
   H+ [cytoplasm] + pyruvate [cytoplasm] → H+ [mitochondrion] + pyruvate [mitochondrion]
   Genes: (MPC1 [YGL080W] and MPC3 [YGR243W]) or (MPC1 [YGL080W] and MPC2 [YHR162W])

372. D-lactate/pyruvate antiport
   (R)-lactate [cytoplasm] + pyruvate [mitochondrion] → (R)-lactate [mitochondrion] + pyruvate [cytoplasm]

373. D-lactate/pyruvate antiport (reversible)
   (R)-lactate [mitochondrion] + pyruvate [cytoplasm] → (R)-lactate [cytoplasm] + pyruvate [mitochondrion]

374. D-lactate transport
   (R)-lactate [cytoplasm] + H+ [cytoplasm] → (R)-lactate [mitochondrion] + H+ [mitochondrion]

375. D-lactate transport (reversible)
   (R)-lactate [cytoplasm] + H+ [cytoplasm] → (R)-lactate [extracellular] + H+ [extracellular]
   Genes: JEN1 [YKL217W]

376. D-lactate transport
   (R)-lactate [extracellular] + H+ [extracellular] → (R)-lactate [cytoplasm] + H+ [cytoplasm]
   Genes: JEN1 [YKL217W]

377. pyruvate transport (reversible)
   H+ [cytoplasm] + pyruvate [cytoplasm] → H+ [extracellular] + pyruvate [extracellular]
   Genes: JEN1 [YKL217W]

378. pyruvate transport
   H+ [extracellular] + pyruvate [extracellular] → H+ [cytoplasm] + pyruvate [cytoplasm]
   Genes: JEN1 [YKL217W]

379. (R)-lactate:ferricytochrome-c 2-oxidoreductase (No2)
   pmet_r_0001 [cytoplasm] + 1.85185e-07 prot_P32891 [cytoplasm] + 1.85185e-07 prot_P00044 [cytoplasm] → 2 ferrocytochrome c [mitochondrion] + pyruvate [cytoplasm]
   Genes: DLD1 [YDL174C] and CYC1 [YJR048W]

380. (R)-lactate:ferricytochrome-c 2-oxidoreductase (No3)
   pmet_r_0001 [cytoplasm] + 1.85185e-07 prot_P00045 [cytoplasm] + 1.85185e-07 prot_P39976 [cytoplasm] → 2 ferrocytochrome c [mitochondrion] + pyruvate [cytoplasm]
   Genes: CYC7 [YEL039C] and DLD3 [YEL071W]

381. (R)-lactate:ferricytochrome-c 2-oxidoreductase (No4)
   pmet_r_0001 [cytoplasm] + 1.85185e-07 prot_P00044 [cytoplasm] + 1.85185e-07 prot_P39976 [cytoplasm] → 2 ferrocytochrome c [mitochondrion] + pyruvate [cytoplasm]
   Genes: DLD3 [YEL071W] and CYC1 [YJR048W]

382. (R)-lactate:ferricytochrome-c 2-oxidoreductase (No1)
   1.85185e-07 prot_P00045 [cytoplasm] + pmet_r_0002 [mitochondrion] + 1.85185e-07 prot_P46681 [cytoplasm] → 2 ferrocytochrome c [mitochondrion] + pyruvate [mitochondrion]
   Genes: DLD2 [YDL178W] and CYC7 [YEL039C]

383. (R)-lactate:ferricytochrome-c 2-oxidoreductase (No2)
   1.85185e-07 prot_P00044 [cytoplasm] + pmet_r_0002 [mitochondrion] + 1.85185e-07 prot_P46681 [cytoplasm] → 2 ferrocytochrome c [mitochondrion] + pyruvate [mitochondrion]
   Genes: DLD2 [YDL178W] and CYC1 [YJR048W]

384. (S)-lactate:ferricytochrome-c 2-oxidoreductase (No1)
   7.46714e-07 prot_P00045 [cytoplasm] + pmet_r_0004 [cytoplasm] + 7.46714e-07 prot_P00175 [cytoplasm] → 2 ferrocytochrome c [mitochondrion] + pyruvate [cytoplasm]
   Genes: CYC7 [YEL039C] and CYB2 [YML054C]

385. (S)-lactate:ferricytochrome-c 2-oxidoreductase (No2)
   7.46714e-07 prot_P00044 [cytoplasm] + pmet_r_0004 [cytoplasm] + 7.46714e-07 prot_P00175 [cytoplasm] → 2 ferrocytochrome c [mitochondrion] + pyruvate [cytoplasm]
   Genes: CYC1 [YJR048W] and CYB2 [YML054C]

386. 1,3-beta-glucan synthase (No1)
   pmet_r_0005 [cytoplasm] + 1.1447e-06 prot_P40989 [cytoplasm] → (1->3)-beta-D-glucan [cell envelope] + H+ [cytoplasm] + UDP [cytoplasm]
   Genes: GSC2 [YGR032W]

387. (1->3)-beta-D-glucan transport
   (1->3)-beta-D-glucan [cell envelope] → (1->3)-beta-D-glucan [cytoplasm]

388. (1->3)-beta-D-glucan transport (reversible)
   (1->3)-beta-D-glucan [cytoplasm] → (1->3)-beta-D-glucan [cell envelope]

389. 1,3-beta-glucan synthase (No2)
   pmet_r_0005 [cytoplasm] + 1.19715e-06 prot_Q04952 [cytoplasm] → (1->3)-beta-D-glucan [cell envelope] + H+ [cytoplasm] + UDP [cytoplasm]
   Genes: FKS3 [YMR306W]

390. 1,3-beta-glucan synthase (No3)
   pmet_r_0005 [cytoplasm] + 2.08333e-05 prot_P38631 [cytoplasm] + 2.08333e-05 prot_P25358 [cytoplasm] → (1->3)-beta-D-glucan [cell envelope] + H+ [cytoplasm] + UDP [cytoplasm]
   Genes: FKS1 [YLR342W] and ELO2 [YCR034W]

391. 2-aceto-2-hydroxybutanoate synthase (No1)
   pmet_r_0016 [mitochondrion] + 1.72533e-05 prot_P25605 [cytoplasm] + 1.72533e-05 prot_P07342 [cytoplasm] → (S)-2-acetyl-2-hydroxybutanoate [mitochondrion] + carbon dioxide [mitochondrion]
   Genes: ILV6 [YCL009C] and ILV2 [YMR108W]

392. 2-aceto-2-hydroxybutanoate synthase (No2)
   pmet_r_0016 [mitochondrion] + 1.72533e-05 prot_P07342 [cytoplasm] → (S)-2-acetyl-2-hydroxybutanoate [mitochondrion] + carbon dioxide [mitochondrion]
   Genes: ILV2 [YMR108W]

393. 2-deoxy-D-arabino-heptulosonate 7-phosphate synthetase (No1)
   pmet_r_0020 [mitochondrion] + 2.27687e-06 prot_P14843 [cytoplasm] → 7-phospho-2-dehydro-3-deoxy-D-arabino-heptonic acid [mitochondrion] + phosphate [mitochondrion]
   Genes: ARO3 [YDR035W]

394. 2-dehydro-3-deoxy-D-arabino-heptonate7-phohsphate transport (reversible)
   7-phospho-2-dehydro-3-deoxy-D-arabino-heptonic acid [mitochondrion] → 7-phospho-2-dehydro-3-deoxy-D-arabino-heptonic acid [cytoplasm]

395. 2-dehydro-3-deoxy-D-arabino-heptonate7-phohsphate transport
   7-phospho-2-dehydro-3-deoxy-D-arabino-heptonic acid [cytoplasm] → 7-phospho-2-dehydro-3-deoxy-D-arabino-heptonic acid [mitochondrion]

396. 2-deoxy-D-arabino-heptulosonate 7-phosphate synthetase (No2)
   pmet_r_0020 [mitochondrion] + 2.27687e-06 prot_P32449 [cytoplasm] → 7-phospho-2-dehydro-3-deoxy-D-arabino-heptonic acid [mitochondrion] + phosphate [mitochondrion]
   Genes: ARO4 [YBR249C]

397. 3-hexaprenyl-4-hydroxy-5-methoxybenzoate decarboxylase (No1)
   3-hexaprenyl-4-hydroxy-5-methoxybenzoic acid [mitochondrion] + H+ [mitochondrion] + 0.000129199 prot_P33751 [cytoplasm] + 0.000129199 prot_Q03034 [cytoplasm] → 2-hexaprenyl-6-methoxyphenol [mitochondrion] + carbon dioxide [mitochondrion]
   Genes: PAD1 [YDR538W] and FDC1 [YDR539W]

398. acetolactate synthase (No1)
   3.45066e-05 prot_P25605 [cytoplasm] + 3.45066e-05 prot_P07342 [cytoplasm] + pmet_r_0097 [mitochondrion] → 2-acetyllactic acid [mitochondrion] + carbon dioxide [mitochondrion]
   Genes: ILV6 [YCL009C] and ILV2 [YMR108W]

399. acetolactate synthase (No2)
   3.45066e-05 prot_P07342 [cytoplasm] + pmet_r_0097 [mitochondrion] → 2-acetyllactic acid [mitochondrion] + carbon dioxide [mitochondrion]
   Genes: ILV2 [YMR108W]

400. acid phosphatase (secreted) (No1)
   pmet_r_0116 [extracellular] + 2.98994e-07 prot_P00635 [cytoplasm] → phosphate [extracellular] + riboflavin [extracellular]
   Genes: PHO5 [YBR093C]

401. riboflavin transport
   riboflavin [extracellular] → riboflavin [cytoplasm]

402. riboflavin transport
   riboflavin [cytoplasm] → riboflavin [mitochondrion]

403. acid phosphatase (secreted) (No2)
   pmet_r_0116 [extracellular] + 2.98994e-07 prot_P35842 [cytoplasm] → phosphate [extracellular] + riboflavin [extracellular]
   Genes: PHO11 [YAR071W]

404. acid phosphatase (secreted) (No3)
   pmet_r_0116 [extracellular] + 2.98994e-07 prot_P24031 [cytoplasm] → phosphate [extracellular] + riboflavin [extracellular]
   Genes: PHO3 [YBR092C]

405. acid phosphatase (secreted) (No4)
   pmet_r_0116 [extracellular] + 2.98994e-07 prot_P38693 [cytoplasm] → phosphate [extracellular] + riboflavin [extracellular]
   Genes: PHO12 [YHR215W]

406. acyl carrier protein synthase (No1)
   coenzyme A [mitochondrion] + H2O [mitochondrion] + 0.00115741 prot_Q12036 [cytoplasm] → adenosine 3',5'-bismonophosphate [mitochondrion] + 2 H+ [mitochondrion] + pantetheine 4'-phosphate [mitochondrion]
   Genes: PPT2 [YPL148C]

407. adenosine 3',5'-bisphosphate transport (reversible)
   adenosine 3',5'-bismonophosphate [mitochondrion] → adenosine 3',5'-bismonophosphate [cytoplasm]

408. adenosine 3',5'-bisphosphate transport
   adenosine 3',5'-bismonophosphate [cytoplasm] → adenosine 3',5'-bismonophosphate [mitochondrion]

409. PAP uniport (reversible)
   adenosine 3',5'-bismonophosphate [cytoplasm] → adenosine 3',5'-bismonophosphate [extracellular]

410. PAP uniport
   adenosine 3',5'-bismonophosphate [extracellular] → adenosine 3',5'-bismonophosphate [cytoplasm]

411. panthetheine 4'-phosphate transport (reversible)
   pantetheine 4'-phosphate [mitochondrion] → pantetheine 4'-phosphate [cytoplasm]

412. panthetheine 4'-phosphate transport
   pantetheine 4'-phosphate [cytoplasm] → pantetheine 4'-phosphate [mitochondrion]

413. acyl-CoA:sterol acyltransferase (oleoyl-CoA:ergosterol), ER membrane (No1)
   2.68998e-08 prot_P25628 [cytoplasm] + pmet_r_0127 [endoplasmic reticulum membrane] → coenzyme A [endoplasmic reticulum membrane] + ergosteryl oleate [endoplasmic reticulum membrane]
   Genes: ARE1 [YCR048W]

414. ergosteryl oleate [endoplasmic reticulum membrane] SLIME rxn
   ergosteryl oleate [endoplasmic reticulum membrane] → 0.661108 ergosterol ester backbone [endoplasmic reticulum membrane] + 0.282467 C18:1 chain [cytoplasm]

415. ergosterol ester transport, ER membrane-cytoplasm
   ergosterol ester backbone [endoplasmic reticulum membrane] → ergosterol ester backbone [cytoplasm]

416. ergosterol ester transport, ER membrane-cytoplasm (reversible)
   ergosterol ester backbone [cytoplasm] → ergosterol ester backbone [endoplasmic reticulum membrane]

417. ergosteryl oleate transport, ER membrane-lipid particle
   ergosteryl oleate [endoplasmic reticulum membrane] → ergosteryl oleate [lipid particle]

418. ergosteryl oleate transport, ER membrane-lipid particle (reversible)
   ergosteryl oleate [lipid particle] → ergosteryl oleate [endoplasmic reticulum membrane]

419. acyl-CoA:sterol acyltransferase (oleoyl-CoA:ergosterol), ER membrane (No2)
   pmet_r_0127 [endoplasmic reticulum membrane] + 2.68998e-08 prot_P53629 [cytoplasm] → coenzyme A [endoplasmic reticulum membrane] + ergosteryl oleate [endoplasmic reticulum membrane]
   Genes: ARE2 [YNR019W]

420. acyl-CoA:sterol acyltransferase (palmitoleoyl-CoA:ergosterol), ER membrane (No1)
   2.68998e-08 prot_P25628 [cytoplasm] + pmet_r_0132 [endoplasmic reticulum membrane] → coenzyme A [endoplasmic reticulum membrane] + ergosteryl palmitoleate [endoplasmic reticulum membrane]
   Genes: ARE1 [YCR048W]

421. ergosteryl palmitoleate [endoplasmic reticulum membrane] SLIME rxn
   ergosteryl palmitoleate [endoplasmic reticulum membrane] → 0.633054 ergosterol ester backbone [endoplasmic reticulum membrane] + 0.254413 C16:1 chain [cytoplasm]

422. ergosteryl palmitoleate transport, ER membrane-lipid particle
   ergosteryl palmitoleate [endoplasmic reticulum membrane] → ergosteryl palmitoleate [lipid particle]

423. ergosteryl palmitoleate transport, ER membrane-lipid particle (reversible)
   ergosteryl palmitoleate [lipid particle] → ergosteryl palmitoleate [endoplasmic reticulum membrane]

424. acyl-CoA:sterol acyltransferase (palmitoleoyl-CoA:ergosterol), ER membrane (No2)
   2.68998e-08 prot_P53629 [cytoplasm] + pmet_r_0132 [endoplasmic reticulum membrane] → coenzyme A [endoplasmic reticulum membrane] + ergosteryl palmitoleate [endoplasmic reticulum membrane]
   Genes: ARE2 [YNR019W]

425. mitochondrial alcohol dehydrogenase (No1)
   pmet_r_0165 [mitochondrion] + 3.08642e-07 prot_P10127 [cytoplasm] → ethanol [mitochondrion] + NAD [mitochondrion]
   Genes: ADH4 [YGL256W]

426. ethanol transport, mitochondrial (reversible)
   ethanol [mitochondrion] → ethanol [cytoplasm]

427. ethanol transport
   ethanol [cytoplasm] → ethanol [extracellular]

428. ethanol transport (reversible)
   ethanol [extracellular] → ethanol [cytoplasm]

429. ethanol transport, mitochondrial
   ethanol [cytoplasm] → ethanol [mitochondrion]

430. mitochondrial alcohol dehydrogenase (No2)
   pmet_r_0165 [mitochondrion] + 9.81547e-07 prot_P07246 [cytoplasm] → ethanol [mitochondrion] + NAD [mitochondrion]
   Genes: ADH3 [YMR083W]

431. aldehyde dehydrogenase (2-methylbutanol, NAD) (No1)
   3.08642e-07 prot_P10127 [cytoplasm] + pmet_r_0167 [mitochondrion] → 2-methylbutanol [mitochondrion] + NAD [mitochondrion]
   Genes: ADH4 [YGL256W]

432. 2-methyl-1-butanol transport (reversible)
   2-methylbutanol [mitochondrion] → 2-methylbutanol [cytoplasm]

433. 2-methyl-1-butanol transport
   2-methylbutanol [cytoplasm] → 2-methylbutanol [extracellular]

434. 2-methyl-1-butanol transport (reversible)
   2-methylbutanol [extracellular] → 2-methylbutanol [cytoplasm]

435. 2-methyl-1-butanol transport
   2-methylbutanol [cytoplasm] → 2-methylbutanol [mitochondrion]

436. aldehyde dehydrogenase (2-methylbutanol, NAD) (No2)
   3.12813e-05 prot_P07246 [cytoplasm] + pmet_r_0167 [mitochondrion] → 2-methylbutanol [mitochondrion] + NAD [mitochondrion]
   Genes: ADH3 [YMR083W]

437. aldehyde dehydrogenase (2-phenylethanol, NAD) (No1)
   3.08642e-07 prot_P10127 [cytoplasm] + pmet_r_0170 [mitochondrion] → 2-phenylethanol [mitochondrion] + NAD [mitochondrion]
   Genes: ADH4 [YGL256W]

438. 2-phenylethanol transport
   2-phenylethanol [mitochondrion] → 2-phenylethanol [cytoplasm]

439. 2-phenylethanol transport (reversible)
   2-phenylethanol [cytoplasm] → 2-phenylethanol [extracellular]

440. 2-phenylethanol transport
   2-phenylethanol [extracellular] → 2-phenylethanol [cytoplasm]

441. 2-phenylethanol transport (reversible)
   2-phenylethanol [cytoplasm] → 2-phenylethanol [mitochondrion]

442. aldehyde dehydrogenase (2-phenylethanol, NAD) (No2)
   3.12813e-05 prot_P07246 [cytoplasm] + pmet_r_0170 [mitochondrion] → 2-phenylethanol [mitochondrion] + NAD [mitochondrion]
   Genes: ADH3 [YMR083W]

443. aldehyde dehydrogenase (acetylaldehyde, NADP) (No1)
   pmet_r_0175 [mitochondrion] + 7.73754e-06 prot_P40047 [cytoplasm] → acetate [mitochondrion] + 2 H+ [mitochondrion] + NADPH [mitochondrion]
   Genes: ALD5 [YER073W]

444. O3-acetyl-L-serine:hydrogen-sulfide 2-amino-2-carboxyethyltransferase; O3-acetyl-L-serine acetate-lyase (adding hydrogen sulfide) (reversible) (No1)
   acetate [mitochondrion] + L-cysteine [mitochondrion] + 3.30688e-06 prot_P53206 [cytoplasm] → O-acetyl-L-serine [mitochondrion] + hydrogen sulfide [mitochondrion]
   Genes: MCY1 [YGR012W]

445. O3-acetyl-L-serine:hydrogen-sulfide 2-amino-2-carboxyethyltransferase; O3-acetyl-L-serine acetate-lyase (adding hydrogen sulfide) (No1)
   O-acetyl-L-serine [mitochondrion] + hydrogen sulfide [mitochondrion] + 1.19732e-06 prot_P53206 [cytoplasm] → acetate [mitochondrion] + L-cysteine [mitochondrion]
   Genes: MCY1 [YGR012W]

446. L-cysteine:sulfur-acceptor sulfurtransferase (No1)
   (sulfur carrier)-H [mitochondrion] + L-cysteine [mitochondrion] + 0.000319285 prot_P25374 [cytoplasm] → L-alanine [mitochondrion] + (sulfur carrier)-SH [mitochondrion]
   Genes: NFS1 [YCL017C]

447. L-alanine transport
   L-alanine [mitochondrion] → L-alanine [cytoplasm]

448. L-alanine transport in via proton symport
   H+ [cytoplasm] + L-alanine [cytoplasm] → H+ [vacuole] + L-alanine [vacuole]

449. L-alanine transport in via proton symport (reversible)
   H+ [vacuole] + L-alanine [vacuole] → H+ [cytoplasm] + L-alanine [cytoplasm]

450. L-alanine transport (reversible)
   H+ [cytoplasm] + L-alanine [cytoplasm] → H+ [extracellular] + L-alanine [extracellular]
   Genes: BAP2 [YBR068C] or AGP1 [YCL025C] or BAP3 [YDR046C] or GAP1 [YKR039W] or TAT2 [YOL020W] or PUT4 [YOR348C] or DIP5 [YPL265W]

451. L-alanine transport
   H+ [extracellular] + L-alanine [extracellular] → H+ [cytoplasm] + L-alanine [cytoplasm]
   Genes: BAP2 [YBR068C] or AGP1 [YCL025C] or BAP3 [YDR046C] or GAP1 [YKR039W] or TAT2 [YOL020W] or PUT4 [YOR348C] or DIP5 [YPL265W]

452. Vacuolar aminopeptidase 1 (EC 3.4.11.22) (Aminopeptidase yscI) (Leucine aminopeptidase IV) (LAPIV) (Lysosomal aminopeptidase III) (Polypeptidase) (Vacuolar aminopeptidase I) (reversible) (No1)
   L-alanine [vacuole] + L-glycine [vacuole] + 8.34168e-09 prot_P14904 [cytoplasm] → H2O [vacuole] + Ala-Gly [vacuole]
   Genes: APE1 [YKL103C]

453. L-alanylglycine transport via proton antiport (reversible)
   H+ [vacuole] + Ala-Gly [vacuole] → H+ [cytoplasm] + Ala-Gly [cytoplasm]

454. L-alanylglycine transport via proton antiport
   H+ [cytoplasm] + Ala-Gly [cytoplasm] → H+ [vacuole] + Ala-Gly [vacuole]

455. Vacuolar aminopeptidase 1 (EC 3.4.11.22) (Aminopeptidase yscI) (Leucine aminopeptidase IV) (LAPIV) (Lysosomal aminopeptidase III) (Polypeptidase) (Vacuolar aminopeptidase I) (No1)
   H2O [vacuole] + Ala-Gly [vacuole] + 8.34168e-09 prot_P14904 [cytoplasm] → L-alanine [vacuole] + L-glycine [vacuole]
   Genes: APE1 [YKL103C]

456. Vacuolar aminopeptidase 1 (EC 3.4.11.22) (Aminopeptidase yscI) (Leucine aminopeptidase IV) (LAPIV) (Lysosomal aminopeptidase III) (Polypeptidase) (Vacuolar aminopeptidase I) (reversible) (No1)
   L-leucine [vacuole] + L-alanine [vacuole] + 8.34168e-09 prot_P14904 [cytoplasm] → H2O [vacuole] + Ala-Leu [vacuole]
   Genes: APE1 [YKL103C]

457. Ala-Leu transport via proton symport (cytosol to vacuole) (reversible)
   H+ [vacuole] + Ala-Leu [vacuole] → H+ [cytoplasm] + Ala-Leu [cytoplasm]

458. Ala-Leu transport via proton symport (cytosol to vacuole)
   H+ [cytoplasm] + Ala-Leu [cytoplasm] → H+ [vacuole] + Ala-Leu [vacuole]

459. Vacuolar aminopeptidase 1 (EC 3.4.11.22) (Aminopeptidase yscI) (Leucine aminopeptidase IV) (LAPIV) (Lysosomal aminopeptidase III) (Polypeptidase) (Vacuolar aminopeptidase I) (No1)
   H2O [vacuole] + Ala-Leu [vacuole] + 8.34168e-09 prot_P14904 [cytoplasm] → L-leucine [vacuole] + L-alanine [vacuole]
   Genes: APE1 [YKL103C]

460. Ala-Leu transport via proton symport (extracellular to cytosol) (reversible)
   H+ [cytoplasm] + Ala-Leu [cytoplasm] → H+ [extracellular] + Ala-Leu [extracellular]

461. Ala-Leu transport via proton symport (extracellular to cytosol)
   H+ [extracellular] + Ala-Leu [extracellular] → H+ [cytoplasm] + Ala-Leu [cytoplasm]

462. Glycine transport (vacuole) (reversible)
   H+ [vacuole] + L-glycine [vacuole] → H+ [cytoplasm] + L-glycine [cytoplasm]

463. glycine transport
   L-glycine [cytoplasm] → L-glycine [mitochondrion]

464. glycine transport (reversible)
   L-glycine [mitochondrion] → L-glycine [cytoplasm]

465. Glycine transport (vacuole)
   H+ [cytoplasm] + L-glycine [cytoplasm] → H+ [vacuole] + L-glycine [vacuole]

466. glycine transport (reversible)
   H+ [cytoplasm] + L-glycine [cytoplasm] → H+ [extracellular] + L-glycine [extracellular]
   Genes: AGP1 [YCL025C] or GAP1 [YKR039W] or TAT2 [YOL020W] or PUT4 [YOR348C] or DIP5 [YPL265W]

467. glycine transport
   H+ [extracellular] + L-glycine [extracellular] → H+ [cytoplasm] + L-glycine [cytoplasm]
   Genes: AGP1 [YCL025C] or GAP1 [YKR039W] or TAT2 [YOL020W] or PUT4 [YOR348C] or DIP5 [YPL265W]

468. L-alanylglycine transport via proton antiport (reversible)
   H+ [cytoplasm] + Ala-Gly [cytoplasm] → H+ [extracellular] + Ala-Gly [extracellular]

469. L-alanylglycine transport via proton antiport
   H+ [extracellular] + Ala-Gly [extracellular] → H+ [cytoplasm] + Ala-Gly [cytoplasm]

470. L-cysteine:sulfur-acceptor sulfurtransferase (reversible) (No1)
   L-alanine [mitochondrion] + (sulfur carrier)-SH [mitochondrion] + 2.0261e-06 prot_P25374 [cytoplasm] → (sulfur carrier)-H [mitochondrion] + L-cysteine [mitochondrion]
   Genes: NFS1 [YCL017C]

471. aldehyde dehydrogenase (acetylaldehyde, NADP) (No2)
   7.73754e-06 prot_P46367 [cytoplasm] + pmet_r_0175 [mitochondrion] → acetate [mitochondrion] + 2 H+ [mitochondrion] + NADPH [mitochondrion]
   Genes: ALD4 [YOR374W]

472. aldehyde dehydrogenase (indole-3-acetaldehyde, NADP) (No1)
   3.90851e-06 prot_P40047 [cytoplasm] + pmet_r_0178 [mitochondrion] → 2 H+ [mitochondrion] + indole-3-acetate [mitochondrion] + NADPH [mitochondrion]
   Genes: ALD5 [YER073W]

473. indole-3-acetate transport (reversible)
   indole-3-acetate [mitochondrion] → indole-3-acetate [cytoplasm]

474. indole-3-acetate transport
   indole-3-acetate [cytoplasm] → indole-3-acetate [mitochondrion]

475. aldehyde dehydrogenase (indole-3-acetaldehyde, NADP) (No2)
   3.90851e-06 prot_P46367 [cytoplasm] + pmet_r_0178 [mitochondrion] → 2 H+ [mitochondrion] + indole-3-acetate [mitochondrion] + NADPH [mitochondrion]
   Genes: ALD4 [YOR374W]

476. aldehyde dehydrogenase (isoamyl alcohol, NAD) (No1)
   3.08642e-07 prot_P10127 [cytoplasm] + pmet_r_0180 [mitochondrion] → isoamylol [mitochondrion] + NAD [mitochondrion]
   Genes: ADH4 [YGL256W]

477. isoamyl alcohol transport (reversible)
   isoamylol [mitochondrion] → isoamylol [cytoplasm]

478. isoamyl alcohol transport
   isoamylol [cytoplasm] → isoamylol [extracellular]

479. isoamyl alcohol transport (reversible)
   isoamylol [extracellular] → isoamylol [cytoplasm]

480. isoamyl alcohol transport
   isoamylol [cytoplasm] → isoamylol [mitochondrion]

481. aldehyde dehydrogenase (isoamyl alcohol, NAD) (No2)
   3.12813e-05 prot_P07246 [cytoplasm] + pmet_r_0180 [mitochondrion] → isoamylol [mitochondrion] + NAD [mitochondrion]
   Genes: ADH3 [YMR083W]

482. aldehyde dehydrogenase (isobutyl alcohol, NAD) (No1)
   3.08642e-07 prot_P10127 [cytoplasm] + pmet_r_0183 [mitochondrion] → isobutanol [mitochondrion] + NAD [mitochondrion]
   Genes: ADH4 [YGL256W]

483. isobutyl alcohol transport (reversible)
   isobutanol [mitochondrion] → isobutanol [cytoplasm]

484. isobutyl alcohol transport
   isobutanol [cytoplasm] → isobutanol [extracellular]

485. isobutyl alcohol transport (reversible)
   isobutanol [extracellular] → isobutanol [cytoplasm]

486. isobutyl alcohol transport
   isobutanol [cytoplasm] → isobutanol [mitochondrion]

487. aldehyde dehydrogenase (isobutyl alcohol, NAD) (No2)
   3.12813e-05 prot_P07246 [cytoplasm] + pmet_r_0183 [mitochondrion] → isobutanol [mitochondrion] + NAD [mitochondrion]
   Genes: ADH3 [YMR083W]

488. aldehyde dehydrogenase (tryptophol, NAD) (No1)
   3.08642e-07 prot_P10127 [cytoplasm] + pmet_r_0187 [mitochondrion] → NAD [mitochondrion] + tryptophol [mitochondrion]
   Genes: ADH4 [YGL256W]

489. tryptophol transport (reversible)
   tryptophol [mitochondrion] → tryptophol [cytoplasm]

490. tryptophol transport
   tryptophol [cytoplasm] → tryptophol [extracellular]

491. tryptophol transport (reversible)
   tryptophol [extracellular] → tryptophol [cytoplasm]

492. tryptophol transport
   tryptophol [cytoplasm] → tryptophol [mitochondrion]

493. aldehyde dehydrogenase (tryptophol, NAD) (No2)
   3.12813e-05 prot_P07246 [cytoplasm] + pmet_r_0187 [mitochondrion] → NAD [mitochondrion] + tryptophol [mitochondrion]
   Genes: ADH3 [YMR083W]

494. alpha 1,2-mannosyltransferase (No1)
   pmet_r_0192 [Golgi] + 3.91788e-06 prot_P38131 [cytoplasm] → alpha-D-mannosyl-beta-D-mannosyldiacetylchitobiosyldiphosphodolichol [Golgi] + GDP [Golgi] + H+ [Golgi]
   Genes: KTR4 [YBR199W]

495. alpha 1,2-mannosyltransferase (No2)
   pmet_r_0192 [Golgi] + 3.91788e-06 prot_P38130 [cytoplasm] → alpha-D-mannosyl-beta-D-mannosyldiacetylchitobiosyldiphosphodolichol [Golgi] + GDP [Golgi] + H+ [Golgi]
   Genes: KTR3 [YBR205W]

Subsystem: Transport